1950378.0 (lanl/friendlyNets): Exchange and demand reactions
Organism: Bacteroidales bacterium UBA1176
100 reactions.

Boundary reactions, extracellular space, both ways: H+; Adenosine; Fumarate; Succinate; L-alanylglycine; Deoxyuridine; ala-L-Thr-L; PPi; ala-L-glu-L; Salicin; Cbl; Inosine; GLUM; D-Fructose; Glycerol-3-phosphate; Cytidine; L-Leucine; Thymidine; L-Arabinose; D-Mannitol; chromate; Cys-Gly; NH3; L-Arginine; Ornithine; Maltose; K+; Nicotinamide ribonucleotide; Glycerol; Gly-Met; Phosphate; Deoxyadenosine; Zn2+; Uridine; ala-L-asp-L; Deoxycytidine; Sucrose; Dulcose; Gly-Phe; Xylose; N-Acetyl-D-glucosamine; Gly-Cys; Ursin; Deoxyguanosine; Gly-Gln; Deoxyinosine; Sorbitol; Vitamin B12r; Galactose; Glycine; Na+; D-Mannose; Fe2+; Thyminose; Gly-Tyr; Cl-; Ala-Leu; gly-asp-L; D-Glucose; TRHL; D-Ribose; gly-pro-L; Sulfate; Gly-Leu; L-Isoleucine; BIOT; Vitamin B12; gly-glu-L; Ala-Gln; met-L-ala-L; L-Valine; gly-asn-L; Ala-His; L-Rhamnose; Calomide; Ala-Ala; Oxalate; Formate; H2O; Mg; fe3; O2; CO2.
Boundary reactions, cytosol, leaves the system: Biomass; glycogen(n-1); S-Adenosyl-4-methylthio-2-oxobutanoate.
Boundary reactions, extracellular space, enters the system: Mn2+; Folate; Myristic acid; Butyrate; L-Tryptophan; Thiamine phosphate; Cu2+; Co2+; Ca2+; CoA; 8-Amino-7-oxononanoate; Heme; 1,2-Diacyl-sn-glycerol dioctadecanoyl.
Boundary reactions, extracellular space, leaves the system: 7-8-Diaminononanoate.